Pathway: Glutathione metabolism - Brachybacterium sp. P6-10-X1
KEGG pathway brx00480
Organism: Brachybacterium sp. P6-10-X1 (Prokaryotes > Bacteria > Actinomycetota > Brachybacterium)
Derived from the reference map by orthology, which does not show that the pathway is active here.
Only part of this genome's gene assignments is listed here.
Class: Metabolism > Metabolism of other amino acids

Reactions
* 5-Oxoproline => L-Glutamate. ATP + 5-Oxoproline + 2 H2O <=> ADP + Orthophosphate + L-Glutamate (R00251, EC 3.5.2.9). Catalysed by 5-oxoprolinase (ATP-hydrolysing) subunit A: BH708_11900.
* Glutathione => Glutathione disulfide. Hydrogen peroxide + 2 Glutathione <=> Glutathione disulfide + 2 H2O (R00274, EC 1.11.1.9). Catalysed by glutathione peroxidase: BH708_12295.
* Cys-Gly => Glycine + L-Cysteine. Cys-Gly + H2O <=> L-Cysteine + Glycine (R00899, EC 3.4.11.2). Catalysed by aminopeptidase N: BH708_00170.
* R-S-Cysteinylglycine => S-Substituted L-cysteine + Glycine. R-S-Cysteinylglycine + H2O <=> S-Substituted L-cysteine + Glycine (R04951, EC 3.4.11.2). Catalysed by aminopeptidase N: BH708_00170.
* NADP+ => NADPH. Isocitrate + NADP+ <=> 2-Oxoglutarate + CO2 + NADPH + H+ (R00267, EC 1.1.1.42). Catalysed by isocitrate dehydrogenase: BH708_07220.
